Pathway: Atrazine degradation - Serratia plymuthica S13
KEGG pathway sry00791
Organism: Serratia plymuthica S13 (Prokaryotes > Bacteria > Enterobacteria > Serratia)
Projected from a reference pathway through KEGG orthologs, so not all of it need apply to this organism.
Class: Metabolism > Xenobiotics biodegradation and metabolism

Reactions
- Urea => Urea-1-carboxylate. ATP + Urea + HCO3- <=> ADP + Orthophosphate + Urea-1-carboxylate (R00774, EC 6.3.4.6). Catalysed by urea/guanidine carboxylase: M621_07265.
- Urea-1-carboxylate => CO2. Urea-1-carboxylate + H2O <=> 2 CO2 + 2 Ammonia (R00005, EC 3.5.1.54). Catalysed by allophanate hydrolase: M621_07260.
- ATP + Guanidine + HCO3- <=> ADP + Orthophosphate + Carboxyguanidine (R13626, EC 6.3.4.26). Catalysed by urea/guanidine carboxylase: M621_07265.
